A KEGG organism pathway
Organism: Sphingopyxis sp. BSN-002 (Prokaryotes > Bacteria > Alphaproteobacteria > Sphingopyxis)
Projected from a reference pathway through KEGG orthologs, so not all of it need apply to this organism.

Reaction sequence 1:
1. D-Fructose 6-phosphate => D-Glucosamine 6-phosphate. L-Glutamine + D-Fructose 6-phosphate <=> L-Glutamate + D-Glucosamine 6-phosphate (R00768, EC 2.6.1.16). Catalysed by glutamine---fructose-6-phosphate transaminase (isomerizing): glmS (L7H23_00475).
2. D-Glucosamine 6-phosphate <=> alpha-D-Glucosamine 1-phosphate. alpha-D-Glucosamine 1-phosphate <=> D-Glucosamine 6-phosphate (R02060, EC 5.4.2.10). Catalysed by phosphoglucosamine mutase: glmM (L7H23_00305).
3. alpha-D-Glucosamine 1-phosphate => N-Acetyl-alpha-D-glucosamine 1-phosphate. Acetyl-CoA + alpha-D-Glucosamine 1-phosphate <=> CoA + N-Acetyl-alpha-D-glucosamine 1-phosphate (R05332, EC 2.3.1.157). Catalysed by bifunctional UDP-N-acetylglucosamine pyrophosphorylase / glucosamine-1-phosphate N-acetyltransferase: glmU (L7H23_00445).
4. N-Acetyl-alpha-D-glucosamine 1-phosphate => UDP-N-acetyl-alpha-D-glucosamine. UTP + N-Acetyl-alpha-D-glucosamine 1-phosphate <=> Diphosphate + UDP-N-acetyl-alpha-D-glucosamine (R00416, EC 2.7.7.23). Catalysed by bifunctional UDP-N-acetylglucosamine pyrophosphorylase / glucosamine-1-phosphate N-acetyltransferase: glmU.
5. UDP-N-acetyl-alpha-D-glucosamine => UDP-N-acetyl-3-(1-carboxyvinyl)-D-glucosamine. Phosphoenolpyruvate + UDP-N-acetyl-alpha-D-glucosamine <=> UDP-N-acetyl-3-(1-carboxyvinyl)-D-glucosamine + Orthophosphate (R00660, EC 2.5.1.7). Catalysed by UDP-N-acetylglucosamine 1-carboxyvinyltransferase: murA (L7H23_15930).
6. UDP-N-acetyl-3-(1-carboxyvinyl)-D-glucosamine => UDP-N-acetylmuramate. UDP-N-acetylmuramate + NAD+ <=> UDP-N-acetyl-3-(1-carboxyvinyl)-D-glucosamine + NADH + H+ (R03191, EC 1.3.1.98). Catalysed by UDP-N-acetylmuramate dehydrogenase: murB (L7H23_05905). Alternatively: UDP-N-acetylmuramate + NADP+ <=> UDP-N-acetyl-3-(1-carboxyvinyl)-D-glucosamine + NADPH + H+ (R03192, EC 1.3.1.98). Catalysed by UDP-N-acetylmuramate dehydrogenase: murB.

Reaction sequence 2:
1. D-Fructose 6-phosphate <=> D-Mannose 6-phosphate. D-Mannose 6-phosphate <=> D-Fructose 6-phosphate (R00772, EC 5.3.1.8). Catalysed by mannose-6-phosphate isomerase: L7H23_03890.
2. D-Mannose 6-phosphate <=> D-Mannose 1-phosphate (R01818, EC 5.4.2.8). Catalysed by phosphomannomutase: L7H23_10220.
3. D-Mannose 1-phosphate <=> GDP-mannose. GTP + D-Mannose 1-phosphate <=> Diphosphate + GDP-mannose (R00885, EC 2.7.7.13). Catalysed by mannose-1-phosphate guanylyltransferase: L7H23_00235.

Reaction sequence 3:
1. alpha-D-Galactose => alpha-D-Galactose 1-phosphate. ATP + alpha-D-Galactose <=> ADP + alpha-D-Galactose 1-phosphate (R01092, EC 2.7.1.6). Catalysed by galactokinase: galK (L7H23_09805).
2. alpha-D-Galactose 1-phosphate <=> UDP-alpha-D-galactose. UDP-glucose + alpha-D-Galactose 1-phosphate <=> D-Glucose 1-phosphate + UDP-alpha-D-galactose (R00955, EC 2.7.7.12). Catalysed by UDPglucose--hexose-1-phosphate uridylyltransferase: L7H23_09810.

Reaction sequence 4:
1. UDP-glucose => UDP-glucuronate. UDP-glucose + H2O + 2 NAD+ <=> UDP-glucuronate + 2 NADH + 2 H+ (R00286, EC 1.1.1.22). Catalysed by UDPglucose 6-dehydrogenase: L7H23_03750.
2. UDP-glucuronate <=> UDP-D-galacturonate (R01385, EC 5.1.3.6). Catalysed by UDP-glucuronate 4-epimerase: L7H23_03850.

Reaction sequence 5 (genes listed for only part of it):
1. alpha-D-Glucose => alpha-D-Glucose 6-phosphate. ATP + alpha-D-Glucose <=> ADP + alpha-D-Glucose 6-phosphate (R01786, EC 2.7.1.2). Catalysed by glucokinase: glk (L7H23_03125).
2. alpha-D-Glucose 6-phosphate <=> D-Glucose 1-phosphate. Reaction R00959. No gene is listed for this step.
3. D-Glucose 1-phosphate <=> UDP-glucose. UTP + D-Glucose 1-phosphate <=> Diphosphate + UDP-glucose (R00289, EC 2.7.7.9). Catalysed by UTP--glucose-1-phosphate uridylyltransferase: galU (L7H23_07615).

Reaction sequence 6 (genes listed for only part of it):
1. 1,6-Anhydro-N-acetyl-beta-muramate => N-Acetylmuramic acid 6-phosphate. Reaction R12755. No gene is listed for this step.
2. N-Acetylmuramic acid 6-phosphate => N-Acetylmuramate. Reaction R11785. No gene is listed for this step.
3. N-Acetylmuramate => N-Acetylmuramic acid alpha-1-phosphate. N-Acetylmuramate + ATP <=> N-Acetylmuramic acid alpha-1-phosphate + ADP (R11024, EC 2.7.1.221). Catalysed by N-acetylmuramate 1-kinase: L7H23_13395.
4. N-Acetylmuramic acid alpha-1-phosphate => UDP-N-acetylmuramate. N-Acetylmuramic acid alpha-1-phosphate + UTP <=> UDP-N-acetylmuramate + Diphosphate (R11025, EC 2.7.7.99). Catalysed by N-acetyl-alpha-D-muramate 1-phosphate uridylyltransferase: L7H23_13400.

Further reactions:
UDP-glucose <=> UDP-alpha-D-galactose (R00291, EC 5.1.3.2). Catalysed by UDP-glucose 4-epimerase: galE (L7H23_03790).
UDP-N-acetyl-alpha-D-glucosamine <=> UDP-N-acetyl-D-mannosamine (R00420, EC 5.1.3.14). Catalysed by UDP-N-acetylglucosamine 2-epimerase (non-hydrolysing): wecB (L7H23_03880).
N-Acetyl-D-glucosamine => N-Acetyl-alpha-D-glucosamine 1-phosphate. N-Acetyl-D-glucosamine + ATP <=> N-Acetyl-alpha-D-glucosamine 1-phosphate + ADP (R08968, EC 2.7.1.162, 2.7.1.-). Catalysed by N-acetylmuramate 1-kinase: L7H23_13395.
Chitobiose => N-Acetyl-D-glucosamine. Chitobiose + H2O <=> 2 N-Acetyl-D-glucosamine (R00022, EC 3.2.1.52). Catalysed by beta-N-acetylhexosaminidase: nagZ (L7H23_02965).
alpha-D-Glucose 6-phosphate <=> beta-D-Fructose 6-phosphate (R02740, EC 5.3.1.9). Catalysed by glucose-6-phosphate isomerase: pgi (L7H23_02455).
alpha-D-Glucose 6-phosphate <=> D-Fructose 6-phosphate (R13199, EC 5.3.1.9). Catalysed by glucose-6-phosphate isomerase: pgi.
1,4-beta-D-Xylan => D-Xylose. D-Xylose + 1,4-beta-D-Xylan <=> 1,4-beta-D-Xylan + H2O (R01433, EC 3.2.1.37). Catalysed by xylan 1,4-beta-xylosidase: L7H23_11600.
D-Mannose => D-Mannose 6-phosphate. Protein N(pi)-phospho-L-histidine + D-Mannose <=> Protein histidine + D-Mannose 6-phosphate (R02630, EC 2.7.1.191). Catalysed by mannose PTS system EIIA component: L7H23_12995.
D-Fructose => D-Fructose 6-phosphate. ATP + D-Fructose <=> ADP + D-Fructose 6-phosphate (R00760, EC 2.7.1.4). Catalysed by fructokinase: L7H23_09800.

The pathway described above: Amino sugar and nucleotide sugar metabolism - Sphingopyxis sp. BSN-002
KEGG pathway spbs00520
Class: Metabolism > Glycan biosynthesis and metabolism

Modules complete in this genome:
UDP-Gal biosynthesis, Gal => UDP-Gal (M00554)
UDP-GlcNAc biosynthesis, prokaryotes, Fru-6P => UDP-GlcNAc (M00909)
UDP-MurNAc biosynthesis, Fru-6P => UDP-MurNAc (M00995)
UDP-GlcA/GalA biosynthesis, UDP-Glc => UDP-GlcA => UDP-GalA (M00999)
GDP-Man biosynthesis, Fru-6P => GDP-Man (M01000)
